One subsystem of Genome-scale model of Yarrowia lipolytica W29 (yhong075-sketch/iyali26_gem), a genome-scale metabolic model of Yarrowia lipolytica: 16 reactions and 6 genes.

- H2O + Octanoyl_ACP → octanoate + ACP in the cytoplasm. fatty acyl ACP hydrolase (EC 1.1.1.100, 1.3.1.9, 2.3.1.38, 2.3.1.39, 2.3.1.41, 2.3.1.86, 3.1.2.14, 4.2.1.59), encoded by COBRAProtein878 [YALI1B19844g] and YALI1_B25427g [YALI1B25427g].
- 2 H+_p+1 + 2 NADPH + carboxyacetyl-ACP + octanoyl-ACP → H2O + CO2 + 2 NADP(+)_C21H28N7O17P3 + ACP1 + Decanoyl_ACP in the mitochondria. fatty acyl ACP synthase n C100ACP mitochondrial, encoded by YALI1_D18037g [YALI1D18037g] and YALI1_D32594g [YALI1D32594g] and YALI1_F38317g [YALI1F38317g] and YALI1_C27933g [YALI1C27933g].
- 2 H+_p+1 + 2 NADPH + carboxyacetyl-ACP + Decanoyl_ACP → H2O + CO2 + 2 NADP(+)_C21H28N7O17P3 + ACP1 + Dodecanoyl_ACP in the mitochondria. fatty acyl ACP synthase n C120ACP mitochondrial, encoded by YALI1_D18037g [YALI1D18037g] and YALI1_D32594g [YALI1D32594g] and YALI1_F38317g [YALI1F38317g] and YALI1_C27933g [YALI1C27933g].
- 2 H+_p+1 + 2 NADPH + carboxyacetyl-ACP + Dodecanoyl_ACP → H2O + CO2 + 2 NADP(+)_C21H28N7O17P3 + ACP1 + Myristoyl_ACP in the mitochondria. fatty acyl ACP synthase n C140ACP mitochondrial, encoded by YALI1_D18037g [YALI1D18037g] and YALI1_D32594g [YALI1D32594g] and YALI1_F38317g [YALI1F38317g] and YALI1_C27933g [YALI1C27933g].
- 2 H+_p+1 + 2 NADPH + carboxyacetyl-ACP + Myristoyl_ACP → H2O + CO2 + 2 NADP(+)_C21H28N7O17P3 + ACP1 + Palmitoyl_ACP in the mitochondria. fatty acyl ACP synthase n C160ACP mitochondrial, encoded by YALI1_D18037g [YALI1D18037g] and YALI1_D32594g [YALI1D32594g] and YALI1_F38317g [YALI1F38317g] and YALI1_C27933g [YALI1C27933g].
- 3 H+_p+1 + oxygen + 3 NADPH + carboxyacetyl-ACP + Myristoyl_ACP → 3 H2O + CO2 + 3 NADP(+)_C21H28N7O17P3 + ACP1 + cis hexadec 9 enoyl acyl carrier protein n C161 in the mitochondria. fatty acyl ACP synthase n C161ACP mitochondrial, encoded by YALI1_D18037g [YALI1D18037g] and YALI1_D32594g [YALI1D32594g] and YALI1_F38317g [YALI1F38317g] and YALI1_C27933g [YALI1C27933g].
- 3 H+_p+1 + oxygen + 3 NADPH + carboxyacetyl-ACP + Dodecanoyl_ACP → 3 H2O + CO2 + 3 NADP(+)_C21H28N7O17P3 + ACP1 + cis tetradec 7 enoyl acyl carrier protein n C141 in the mitochondria. fatty acyl ACP synthase n C141ACP mitochondrial, encoded by YALI1_D18037g [YALI1D18037g] and YALI1_D32594g [YALI1D32594g] and YALI1_F38317g [YALI1F38317g] and YALI1_C27933g [YALI1C27933g].
- H2O + Decanoyl_ACP → decanoate + ACP in the cytoplasm. fatty acyl ACP hydrolase (EC 1.1.1.100, 1.3.1.9, 2.3.1.38, 2.3.1.39, 2.3.1.41, 2.3.1.86, 3.1.2.14, 4.2.1.59), encoded by COBRAProtein878 [YALI1B19844g] and YALI1_B25427g [YALI1B25427g].
- H2O + Dodecanoyl_ACP → laurate + ACP in the cytoplasm. fatty acyl ACP hydrolase (EC 1.1.1.100, 1.3.1.9, 2.3.1.38, 2.3.1.39, 2.3.1.41, 2.3.1.86, 3.1.2.14, 4.2.1.59), encoded by COBRAProtein878 [YALI1B19844g] and YALI1_B25427g [YALI1B25427g].
- H2O + Myristoyl_ACP → myristate + ACP in the cytoplasm. fatty acyl ACP hydrolase (EC 1.1.1.100, 1.3.1.9, 2.3.1.38, 2.3.1.39, 2.3.1.41, 2.3.1.86, 3.1.2.14, 4.2.1.59), encoded by COBRAProtein878 [YALI1B19844g] and YALI1_B25427g [YALI1B25427g].
- H2O + cis tetradec 7 enoyl acyl carrier protein n C141 → ACP + myristoleate in the cytoplasm. fatty acyl ACP hydrolase (EC 1.1.1.100, 1.3.1.9, 2.3.1.38, 2.3.1.39, 2.3.1.41, 2.3.1.86, 3.1.2.14, 4.2.1.59), encoded by COBRAProtein878 [YALI1B19844g] and YALI1_B25427g [YALI1B25427g].
- H2O + Palmitoyl_ACP → palmitate + ACP in the cytoplasm. fatty acyl ACP hydrolase (EC 1.1.1.100, 1.3.1.9, 2.3.1.38, 2.3.1.39, 2.3.1.41, 2.3.1.86, 3.1.2.14, 4.2.1.59), encoded by COBRAProtein878 [YALI1B19844g] and YALI1_B25427g [YALI1B25427g].
- H2O + cis hexadec 9 enoyl acyl carrier protein n C161 → palmitoleate + ACP in the cytoplasm. fatty acyl ACP hydrolase (EC 1.1.1.100, 1.3.1.9, 2.3.1.38, 2.3.1.39, 2.3.1.41, 2.3.1.86, 3.1.2.14, 4.2.1.59), encoded by COBRAProtein878 [YALI1B19844g] and YALI1_B25427g [YALI1B25427g].
- H2O + Octadecanoyl_ACP → stearate + ACP in the cytoplasm. fatty acyl ACP hydrolase (EC 1.1.1.100, 1.3.1.9, 2.3.1.38, 2.3.1.39, 2.3.1.41, 2.3.1.86, 3.1.2.14, 4.2.1.59), encoded by COBRAProtein878 [YALI1B19844g] and YALI1_B25427g [YALI1B25427g].
- H2O + cis octadec 11 enoyl acyl carrier protein → oleate + ACP in the cytoplasm. fatty acyl ACP hydrolase (EC 1.1.1.100, 1.3.1.9, 2.3.1.38, 2.3.1.39, 2.3.1.41, 2.3.1.86, 3.1.2.14, 4.2.1.59), encoded by COBRAProtein878 [YALI1B19844g] and YALI1_B25427g [YALI1B25427g].
- H2O + Octadecynoyl_ACP → ACP + octadecadienoate in the cytoplasm. fatty acyl ACP hydrolase (EC 1.1.1.100, 1.3.1.9, 2.3.1.38, 2.3.1.39, 2.3.1.41, 2.3.1.86, 3.1.2.14, 4.2.1.59), encoded by COBRAProtein878 [YALI1B19844g] and YALI1_B25427g [YALI1B25427g].

Genes: COBRAProtein878, YALI1_B25427g, YALI1_D18037g, YALI1_D32594g, YALI1_F38317g, YALI1_C27933g

Subsystem: Fatty Acid Biosynthesis